Cardiolipin Biosynthesis CL(18:0/22:6(4Z,7Z,10Z,13Z,16Z,19Z)/18:4(6Z,9Z,12Z,15Z)/18:0) (SMP0651581)

Organism: Rattus norvegicus
Category: Metabolite Pathway / Metabolic
Propagated by homology from S

Description:
Cardiolipin (CL) is an important component of the inner mitochondrial membrane where it constitutes about 20% of the total lipid composition. It is essential for the optimal function of numerous enzymes that are involved in mitochondrial energy metabolism (Wikipedia). Cardiolipin biosynthesis occurs mainly in the mitochondria, but there also exists an alternative synthesis route for CDP-diacylglycerol that takes place in the endoplasmic reticulum. This second route may supplement this pathway. All membrane-localized enzymes are coloured dark green in the image. First, dihydroxyacetone phosphate (or glycerone phosphate) from glycolysis is used by the cytosolic enzyme glycerol-3-phosphate dehydrogenase [NAD(+)] to synthesize sn-glycerol 3-phosphate. Second, the mitochondrial outer membrane enzyme glycerol-3-phosphate acyltransferase esterifies an acyl-group to the sn-1 position of sn-glycerol 3-phosphate to form 1-acyl-sn-glycerol 3-phosphate (lysophosphatidic acid or LPA). Third, the enzyme 1-acyl-sn-glycerol-3-phosphate acyltransferase converts LPA into phosphatidic acid (PA or 1,2-diacyl-sn-glycerol 3-phosphate) by esterifying an acyl-group to the sn-2 position of the glycerol backbone. PA is then transferred to the inner mitochondrial membrane to continue cardiolipin synthesis. Fourth, magnesium-dependent phosphatidate cytidylyltransferase catalyzes the conversion of PA into CDP-diacylglycerol. Fifth, CDP-diacylglycerol--glycerol-3-phosphate 3-phosphatidyltransferase synthesizes phosphatidylglycerophosphate (PGP). Sixth, phosphatidylglycerophosphatase and protein-tyrosine phosphatase dephosphorylates PGP to form phosphatidylglycerol (PG). Last, cardiolipin synthase catalyzes the synthesis of cardiolipin by transferring a phosphatidyl group from a second CDP-diacylglycerol to PG. It requires a divalent metal cation cofactor.

References:
PMID 15057822, PMID 22673903, PMID 15489334, PMID 15632090